Alternate Carbon and Nitrogen source, Dipeptide Metabolism in an organism or community that the file does not name
Subsystem of SRR9220446.asm1 (Gibbons-Lab/2021_microbiome_course_data), a genome-scale metabolic model of an organism or community that the file does not name. It holds 14 reactions and 2 genes.
The model file names no subsystems; reactions are grouped by the subsystem or pathway that their identifiers have in BiGG, VMH, KEGG or MetaCyc, so a group may be only a fragment of its pathway.

1. 1 Pyrroline 2 carboxylate cyclation
   5-Amino-2-oxopentanoate ⇌ 1-Pyrroline-2-carboxylate + H2O + H+  (cytosol)
   Genes: none (spontaneous)

2. Aminopeptidase  Ala His
   L alaninylhistidine + H2O → L-Alanine + L-Histidine  (cytosol)
   Genes: k141_104_27 or k141_115_65

3. Aminopeptidase  Ala Leu
   L alaninylleucine + H2O → L-Alanine + L-Leucine  (cytosol)
   Genes: k141_104_27 or k141_115_65

4. Hydrolysis of Leucylleucine in the small intestine for cellular uptake, EC 3.4.13
   H2O + Leucylleucine ⇌ 2 L-Leucine  (cytosol)
   Genes: k141_104_27 or k141_115_65

5. Aminopeptidase  Ala Thr
   L alaninylthreonine + H2O → L-Alanine + L-Threonine  (cytosol)
   Genes: k141_104_27 or k141_115_65

6. Aminopeptidase  Ala Trp
   L alaninyltryptophan + H2O → L-Alanine + L-Tryptophan  (cytosol)
   Genes: k141_104_27 or k141_115_65

7. Aminopeptidase  Gly Gln
   L glycinylglutamine + H2O → L-Glutamine + Glycine  (cytosol)
   Genes: k141_104_27 or k141_115_65

8. Aminopeptidase  Gly Glu
   L glycinylglutamate + H2O → L-Glutamate + Glycine  (cytosol)
   Genes: k141_104_27 or k141_115_65

9. Aminopeptidase  Gly Met
   L Glycinylmethionine + H2O → Glycine + L-Methionine  (cytosol)
   Genes: k141_104_27 or k141_115_65

10. Aminopeptidase  Gly Ser
   L glycinylserine + H2O → Glycine + L-Serine  (cytosol)
   Genes: k141_104_27 or k141_115_65

11. Aminopeptidase  His Gly
   H2O + L histidinylglycine → Glycine + L-Histidine  (cytosol)
   Genes: k141_104_27 or k141_115_65

12. Aminopeptidase  His His
   H2O + L histidinylhistidine → 2 L-Histidine  (cytosol)
   Genes: k141_104_27 or k141_115_65

13. Hydrolysis of glycylycine for uptake
   Glycylglycine + H2O → 2 Glycine  (cytosol)
   Genes: k141_104_27 or k141_115_65

14. Hydrolysis of glycylphenylalanine, EC 3.4.11.2
   Glycylphenylalanine + H2O → Glycine + L-Phenylalanine  (cytosol)
   Genes: k141_104_27 or k141_115_65

Genes: k141_104_27, k141_115_65